1262869.0 (lanl/friendlyNets): genome-scale metabolic model of Dialister sp. CAG:357
File 1262869.0.xml in the GitHub repository lanl/friendlyNets.

The model has 872 reactions, 889 metabolites and 549 genes. Metabolites by compartment: cytosol 814, extracellular space 75.
The model file names no subsystems; reactions are grouped by the subsystem or pathway that their identifiers have in BiGG, VMH, KEGG or MetaCyc, so a group may be only a fragment of its pathway.

Subsystems (reactions, genes):
- Reactions with no subsystem: 169, 151
- Transport: 81, 64
- Exchange and demand reactions: 78, 0
- Purine metabolism: 48, 32
- Pyrimidine metabolism: 39, 29
- Porphyrin and chlorophyll metabolism: 36, 30
- Fatty acid biosynthesis: 24, 11
- Arginine and proline metabolism: 19, 18
- Phenylalanine, tyrosine and tryptophan biosynthesis: 19, 19
- Lipopolysaccharide biosynthesis: 17, 17
- Cysteine and methionine metabolism: 16, 16
- Lysine biosynthesis: 14, 11
- Folate biosynthesis: 13, 9
- Glycine, serine and threonine metabolism: 13, 18
- Terpenoid backbone biosynthesis: 13, 5
- Fatty acid elongation: 12, 2
- Alanine, aspartate and glutamate metabolism: 12, 19
- Histidine metabolism: 11, 10
- Glycolysis / Gluconeogenesis: 11, 14
- Ubiquinone and other terpenoid-quinone biosynthesis: 11, 8
- Riboflavin metabolism: 10, 5
- One carbon pool by folate: 10, 8
- Nicotinate and nicotinamide metabolism: 10, 10
- Pantothenate and CoA biosynthesis: 9, 5
- Fatty Acid Degradation: 9, 3
- Amino sugar and nucleotide sugar metabolism: 8, 6
- Pentose phosphate pathway: 8, 8
- Thiamine metabolism: 7, 4
- Biotin metabolism: 7, 5
- Peptidoglycan biosynthesis: 6, 4
- Valine, leucine and isoleucine degradation: 6, 5
- Vitamin B6 metabolism: 6, 5
- biotin biosynthesis I: 6, 6
- Glycerophospholipid metabolism: 5, 2
- Pyruvate metabolism: 5, 7
- Valine, leucine and isoleucine biosynthesis: 5, 5
- Methane metabolism: 4, 3
- Citrate cycle (TCA cycle): 4, 6
- Galactose metabolism: 4, 3
- Pentose and glucuronate interconversions: 3, 5
- Phenylalanine metabolism: 3, 12
- Glycerolipid metabolism: 3, 5
- Carbon fixation in photosynthetic organisms: 3, 5
- superpathway of chorismate metabolism: 3, 1
- D-Glutamine and D-glutamate metabolism: 3, 3
- Glutathione metabolism: 3, 5
- Sulfur metabolism: 3, 2
- beta-Alanine metabolism: 3, 4
- ubiquinol-8 biosynthesis (eukaryotic): 3, 0
- mevalonate pathway III (archaea): 3, 0
- Nitrogen metabolism: 2, 2
- Propanoate metabolism: 2, 5
- Aminobenzoate degradation: 2, 3
- Fructose and mannose metabolism: 2, 2
- adenosylcobalamin biosynthesis II (aerobic): 2, 1
- D-Alanine metabolism: 2, 2
- aerobic respiration I (cytochrome c): 2, 2
- long-chain fatty acid activation: 2, 3
- Tryptophan metabolism: 2, 2
- L-methionine biosynthesis I: 2, 0
- sulfide oxidation III (persulfide dioxygenase): 2, 0
- superpathway of (Kdo)2-lipid A biosynthesis: 1, 1
- (aminomethyl)phosphonate degradation: 1, 1
- Lipid A-core biosynthesis (E. coli K-12): 1, 1
- Streptomycin biosynthesis: 1, 1
- Cyanoamino acid metabolism: 1, 1
- L-lysine biosynthesis I: 1, 1
- superoxide radicals degradation: 1, 1
- Aminoacyl-tRNA biosynthesis: 1, 1
- rubber biosynthesis: 1, 1
- ATP biosynthesis: 1, 8
- Tyrosine metabolism: 1, 1
- Butanoate metabolism: 1, 3
- enterobacterial common antigen biosynthesis: 1, 1
- Glyoxylate and dicarboxylate metabolism: 1, 2
- Benzoate degradation: 1, 4
- Carbon fixation pathways in prokaryotes: 1, 1
- Styrene degradation: 1, 2
- 9-decynoate biosynthesis: 1, 1
- sedoheptulose bisphosphate bypass: 1, 1
- thiamine diphosphate biosynthesis I (E. coli): 1, 1
- biotin biosynthesis II: 1, 1
- S-methyl-5'-thioadenosine degradation III: 1, 1
- methylerythritol phosphate pathway I: 1, 1
- Lysine degradation: 1, 0
- L-lysine degradation VII: 1, 0
- poly(ribitol phosphate) wall teichoic acid biosynthesis I (B. subtilis): 1, 0
- Synthesis and degradation of ketone bodies: 1, 0
- trehalose biosynthesis I: 1, 0
- pyridoxal 5'-phosphate biosynthesis II: 1, 0
- mixed acid fermentation: 1, 0
- L-cysteine degradation II: 1, 0
- sulfur oxidation II (Fe+3-dependent): 1, 0

Biomass reaction biomass: 0.00719528 Siroheme + 0.00719528 Mn2+ + 0.00309563 glycerol teichoic acid (n=45), linked, unsubstituted + 0.0251172 Phosphatidylglycerol dioctadecanoyl + 0.00719528 Sulfate + 0.00309563 Stearoyllipoteichoic acid (n=24), linked, glucose substituted + 0.00719528 Heme + 0.0251172 Stearoylcardiolipin (B. subtilis) + 0.00309563 glycerol teichoic acid (n=45), linked, D-ala substituted + 0.00309563 tcam + 0.00719528 Ca2+ + 0.00309563 Stearoyllipoteichoic acid (n=24), linked, D-alanine substituted + 0.00309563 glycerol teichoic acid (n=45), linked, glucose substituted + 0.0116907 dGTP + 0.00719528 S-Adenosyl-L-methionine + 0.409331 Glycine + 0.176189 L-Phenylalanine + RNA transcription + Protein biosynthesis + 0.161028 L-Proline + 0.00719528 Calomide + 0.00719528 Tetrahydrofolate + 0.00719528 FAD + 0.0544956 L-Tryptophan + 0.0151845 TTP + 0.0424026 GTP + 0.11104 L-Tyrosine + 0.186842 L-Threonine + 0.00309563 Stearoyllipoteichoic acid (n=24), linked, unsubstituted + 0.267561 L-Alanine + 0.0261242 CTP + 0.261005 L-Glutamine + 0.0251172 phosphatidylethanolamine dioctadecanoyl + 41.2914 ATP + 0.00719528 NADP + 0.056954 L-Cysteine + 0.00719528 Fe2+ + 0.00719528 BIOT + 0.193398 L-Arginine + 0.00719528 Putrescine + 0.34746 L-Leucine + 0.00719528 UDP-N-acetylglucosamine + 0.00719528 CoA + 0.00719528 ACP + 0.00719528 Spermidine + 0.00309563 Stearoyllipoteichoic acid (n=24), linked, N-acetyl-D-glucosamine + 0.148326 L-Aspartate + 0.00719528 TPP + 0.00719528 Mg + 0.00309563 Bactoprenyl diphosphate + 0.00719528 NAD + DNA replication + 0.261005 L-Glutamate + 0.00309563 Peptidoglycan polymer (n subunits) + 0.0151845 dATP + 0.00719528 FMN + 0.00719528 K+ + 0.216753 L-Serine + 0.00719528 GSH + 0.00719528 Zn2+ + 0.00719528 Menaquinone 8 + 0.307716 L-Valine + 0.148326 L-Asparagine + 41.257 H+ + 0.0819482 L-Histidine + 0.113498 L-Methionine + 0.00719528 Cl- + 0.0116907 dCTP + 0.00719528 Riboflavin + 0.270429 L-Isoleucine + 0.0282247 UTP + 0.00719528 5-Methyltetrahydrofolate + 0.00719528 fe3 + 0.323695 L-Lysine + 0.00719528 10-Formyltetrahydrofolate + 0.00719528 Ubiquinone-8 + 0.00719528 Co2+ + 0.00719528 Cu2+ + 0.00719528 Pyridoxal phosphate + 0.00719528 2-Demethylmenaquinone 8 => Biomass + 0.00719528 Cobinamide + 41.2498 Phosphate + 0.00719528 apo-ACP + 0.00719528 Dimethylbenzimidazole + 41.257 ADP + 0.0123825 Peptidoglycan polymer (n-1 subunits) + 45.354 H2O + 0.184897 PPi